Transport in an organism or community that the file does not name
Subsystem of Mergem of Mus musculus translated to metanetx (mergem v1.1.0) (natJimenez/eukaryo_methods), a genome-scale metabolic model of an organism or community that the file does not name. It holds 17 reactions and 27 genes.
The model file names no subsystems; reactions are grouped by the subsystem or pathway that their identifiers have in BiGG, VMH, KEGG or MetaCyc, so a group may be only a fragment of its pathway.

reaction | equation | compartment | EC | gene rule | PMID
D-alanine transport via proton symport | D-Alanine [extracellular] + H+ [extracellular] ⇌ D-Alanine [cytoplasm] + H+ [cytoplasm] | several | - | 100766093 | -
Inositol transport in via proton symport | H+ [extracellular] + Myo-Inositol [extracellular] ⇌ H+ [cytoplasm] + Myo-Inositol [cytoplasm] | several | - | 100750437 | -
Na+/glutamate symport | L-Glutamate [extracellular] + Sodium [extracellular] → L-Glutamate [cytoplasm] + Sodium [cytoplasm] | several | - | 100754504 | -
L serine reversible transport via proton symport | H+ [extracellular] + L-Serine [extracellular] → H+ [cytoplasm] + L-Serine [cytoplasm] | several | - | 100766093 | -
Beta Alanine transport in via proton symport | Beta-Alanine [extracellular] + H+ [extracellular] → Beta-Alanine [cytoplasm] + H+ [cytoplasm] | several | - | 100766093 | -
Folate transport via proton simport | Folate [extracellular] + H+ [extracellular] → Folate [cytoplasm] + H+ [cytoplasm] | several | - | 100757832 | -
Ferric iron uptake, plasma membrane | Iron (Fe3+) [cytoplasm] → Iron (Fe3+) [extracellular] | several | - | 100770310 | -
Major Facilitator(MFS) TCDB:2.A.1.14.6 | Chloride [extracellular] ⇌ Chloride [cytoplasm] | several | - | 100754506 | -
Facilitated diffusion | Folate [extracellular] → Folate [cytoplasm] | several | - | 100689330 | -
Adenosine transport in via proton symport | Adenosine [extracellular] + H+ [extracellular] ⇌ Adenosine [cytoplasm] + H+ [cytoplasm] | several | - | (100758335) or (100758998) | -
Cytidine transport in via proton symport | Cytidine [extracellular] + H+ [extracellular] ⇌ Cytidine [cytoplasm] + H+ [cytoplasm] | several | - | 100758335 | -
Inosine transport in via proton symport | H+ [extracellular] + Inosine [extracellular] ⇌ H+ [cytoplasm] + Inosine [cytoplasm] | several | - | 100758335 | -
Thymidine transport in via proton symport | H+ [extracellular] + Thymidine [extracellular] ⇌ H+ [cytoplasm] + Thymidine [cytoplasm] | several | - | 100758335 | -
Phosphate transport in/out via three Na+ symporter | 3 Sodium [extracellular] + Orthophosphate [extracellular] ⇌ 3 Sodium [cytoplasm] + Orthophosphate [cytoplasm] | several | - | (100756142) or (100755554) or (100755263) or (100755850) or (100771562) or (100759469) | -
HMR 9610 | Sodium [extracellular] + Succinate [extracellular] → Sodium [cytoplasm] + Succinate [cytoplasm] | several | - | 100767335 | -
Na+/K+ Exchanging ATPase | ATP [cytoplasm] + H2O [cytoplasm] + Potassium [extracellular] + Sodium [cytoplasm] → ADP [cytoplasm] + H+ [cytoplasm] + Potassium [cytoplasm] + Sodium [extracellular] + Orthophosphate [cytoplasm] | several | 3.6.3.9 | (100762833 and 100763478) or (100765669 and 100771378) or (100763191 and 100760718) or (100771378 and 100757379) or (100757379 and 100763478) or (100771378 and 100760718) or (100762833 and 100771378) or (100762833 and 100763191) or (100763478 and 100760718) | -
Potassium transport via uniport (facilitated diffusion) | Potassium [cytoplasm] → Potassium [extracellular] | several | - | (100764394 and 100770058) or (100770058 and 100769198) or (100764394 and 100764690) or (100764690 and 100769198) | -

Genes: 100766093, 100750437, 100762833, 100763478, 100765669, 100771378, 100763191, 100760718, 100757379, 100754504, 100757832, 100770310, 100754506, 100764394, 100770058, 100769198, 100764690, 100689330, 100758335, 100758998, 100756142, 100755554, 100755263, 100755850, 100771562, 100759469, 100767335